clustergrams (jdtibochab/sensitivityAnalysis): Galactose metabolism
Organism: Saccharomyces cerevisiae S288C
13 reactions and 12 genes.

reaction | equation | compartment | EC | gene rule | PMID
DGGH: Alpha D glucoside glucohydrase | H2O + D Gal alpha 1 6D Glucose -> D-Galactose + D-Glucose | cytosol | 3.2.1.20, 3.2.1.22 | IMA4 | -
EPMGH: Epimelibiose galactohydrolase | H2O + Epimelibiose <-> D-Galactose + D-Mannose | cytosol | 3.2.1.22 | YBR184W | -
GALIGH: 1 alpha D Galactosyl myo inositol galactohydrolase | H2O + 1 alpha D Galactosyl myo inositol <-> D-Galactose + Myo-Inositol | cytosol | 3.2.1.22 | YBR184W | -
GALKr: Galactokinase | ATP + D-Galactose -> ADP + Alpha-D-Galactose 1-phosphate + H+ | cytosol | 2.7.1.6 | GAL1 | -
GALT: Galactose 1 phosphate uridylyltransferase | Alpha-D-Galactose 1-phosphate + H+ + UTP <-> Diphosphate + UDPgalactose | cytosol | 2.7.7.10, 2.7.7.64 | GAL7 | -
UDPG4E: UDPglucose 4-epimerase | UDPglucose <-> UDPgalactose | cytosol | 5.1.3.2 | GAL10 | -
UGLT: UDPglucose--hexose-1-phosphate uridylyltransferase | Alpha-D-Galactose 1-phosphate + UDPglucose <-> D-Glucose 1-phosphate + UDPgalactose | cytosol | 2.7.7.12 | GAL7 | -
GALUi: UTP-glucose-1-phosphate uridylyltransferase (irreversible) | D-Glucose 1-phosphate + H+ + UTP <-> Diphosphate + UDPglucose | cytosol | 2.7.7.64, 2.7.7.9 | UGP1 or YHL012W | -
GGLGH: Galactosylglycerol galactohydrolase | H2O + Galactosylglycerol <-> D-Galactose + Glycerol | cytosol | 3.2.1.22 | YBR184W | -
MELTGH: Melibiitol galactohydrolase | H2O + Melibiitol <-> D-Galactose + D-Sorbitol | cytosol | 3.2.1.22 | YBR184W | -
GALS3: A-galactosidase (melibiose) | H2O + Melibiose -> D-Galactose + D-Glucose | cytosol | 3.2.1.22 | YBR184W | -
MALT: Alpha glucosidase | H2O + Maltose -> 2 D-Glucose | cytosol | 3.2.1.20 | MAL32 or MAL12 or IMA4 or IMA1 or IMA3 or IMA5 | -
RAFGH: Raffinose galactohydrolase | H2O + Raffinose -> D-Galactose + Sucrose | cytosol | 3.2.1, 3.2.1.22 | YBR184W | -